D-Amino acid metabolism - Providencia stuartii ATCC 33672
KEGG pathway psx00470
Organism: Providencia stuartii ATCC 33672 (Prokaryotes > Bacteria > Enterobacteria > Providencia)
The steps and any description are KEGG's general ones. This genome's genes are matched to them by orthology.
Class: Metabolism > Metabolism of other amino acids

Hydroxyproline degradation, trans-4-hydroxy-L-proline => 2-oxoglutarate (module M00948, partly present):
1. Hydroxyproline <=> cis-4-Hydroxy-D-proline (R03296, EC 5.1.1.8). Catalysed by 4-hydroxyproline epimerase: DR96_2925.
2. cis-4-Hydroxy-D-proline => 1-Pyrroline-4-hydroxy-2-carboxylate. cis-4-Hydroxy-D-proline + Acceptor <=> 1-Pyrroline-4-hydroxy-2-carboxylate + Reduced acceptor (R11428, EC 1.5.99.-). Catalysed by D-hydroxyproline dehydrogenase: DR96_2926.
3. 1-Pyrroline-4-hydroxy-2-carboxylate => 2,5-Dioxopentanoate. Reaction R02280. No gene is listed for this step.
4. 2,5-Dioxopentanoate => 2-Oxoglutarate. Reaction R00264. No gene is listed for this step.

Further reactions:
D-Ornithine <=> 5-Amino-2-oxopentanoic acid. D-Ornithine + 2-Oxo acid <=> 5-Amino-2-oxopentanoic acid + D-Amino acid (R02459, EC 2.6.1.21). Catalysed by D-alanine transaminase: DR96_3552.
D-Arginine <=> 5-Guanidino-2-oxopentanoate. D-Arginine + 2-Oxo acid <=> 5-Guanidino-2-oxopentanoate + D-Amino acid (R02924, EC 2.6.1.21). Catalysed by D-alanine transaminase: DR96_3552.
L-Arginine <=> D-Arginine (R00567, EC 5.1.1.10). Catalysed by amino-acid racemase: DR96_2862; amino-acid racemase: alr (DR96_3338).
L-Alanine <=> D-Alanine (R00401, EC 5.1.1.1). Catalysed by alanine racemase: alr (DR96_1589), alr (DR96_3298).
D-Alanine <=> Pyruvate. D-Alanine + 2-Oxoglutarate <=> Pyruvate + D-Glutamate (R01148, EC 2.6.1.21). Catalysed by D-alanine transaminase: DR96_3552.
D-Alanine => D-Alanyl-D-alanine. ATP + 2 D-Alanine <=> ADP + Orthophosphate + D-Alanyl-D-alanine (R01150, EC 6.3.2.4). Catalysed by D-alanine-D-alanine ligase: ddlA (DR96_3056), ddlB (DR96_3930).
D-Alanine <=> Pyruvate. D-Amino acid + Pyruvate <=> 2-Oxo acid + D-Alanine (R01344, EC 2.6.1.21). Catalysed by D-alanine transaminase: DR96_3552.
L-Glutamine <=> D-Glutamine (R00579, EC 5.1.1.10). Catalysed by amino-acid racemase: DR96_2862; amino-acid racemase: alr.
D-Glutamine => D-Glutamate. D-Glutamine + H2O <=> D-Glutamate + Ammonia (R01579, EC 3.5.1.2). Catalysed by glutaminase: glsA (DR96_2026).
D-Glutamate => UDP-N-acetylmuramoyl-L-alanyl-D-glutamate. ATP + UDP-N-acetylmuramoyl-L-alanine + D-Glutamate <=> ADP + Orthophosphate + UDP-N-acetylmuramoyl-L-alanyl-D-glutamate (R02783, EC 6.3.2.9). Catalysed by UDP-N-acetylmuramoylalanine--D-glutamate ligase: murD (DR96_3934).
L-Glutamate <=> D-Glutamate (R00260, EC 5.1.1.3). Catalysed by glutamate racemase: murI (DR96_937).
L-Serine <=> D-Serine (R00589, EC 5.1.1.10). Catalysed by amino-acid racemase: DR96_2862; amino-acid racemase: alr.
L-Ornithine <=> D-Ornithine (R00672, EC 5.1.1.10). Catalysed by amino-acid racemase: DR96_2862; amino-acid racemase: alr.
D-Phenylalanine => Phenylpyruvate. D-Phenylalanine + H2O + Quinone <=> Phenylpyruvate + Ammonia + Hydroquinone (R01374, EC 1.4.5.1). Catalysed by D-amino-acid dehydrogenase: DR96_211, DR96_3299.
D-Phenylalanine <=> Phenylpyruvate. D-Phenylalanine + 2-Oxoglutarate <=> Phenylpyruvate + D-Glutamate (R01582, EC 2.6.1.21). Catalysed by D-alanine transaminase: DR96_3552.
L-Cysteine <=> D-Cysteine (R00903, EC 5.1.1.10). Catalysed by amino-acid racemase: DR96_2862; amino-acid racemase: alr.
D-Cysteine => Pyruvate. D-Cysteine + H2O <=> Hydrogen sulfide + Ammonia + Pyruvate (R01874, EC 4.4.1.15). Catalysed by D-cysteine desulfhydrase: dcyD (DR96_3070).
LL-2,6-Diaminoheptanedioate <=> meso-2,6-Diaminoheptanedioate (R02735, EC 5.1.1.7). Catalysed by diaminopimelate epimerase: dapF (DR96_827).
meso-2,6-Diaminoheptanedioate => L-Lysine. meso-2,6-Diaminoheptanedioate <=> L-Lysine + CO2 (R00451, EC 4.1.1.20). Catalysed by diaminopimelate decarboxylase: DR96_1123, lysA (DR96_2043).
L-Lysine <=> D-Lysine (R00460, EC 5.1.1.10). Catalysed by amino-acid racemase: DR96_2862; amino-acid racemase: alr.
D-Lysine => 6-Amino-2-oxohexanoate. D-Lysine + 2-Oxo acid <=> 6-Amino-2-oxohexanoate + D-Amino acid (R02851, EC 2.6.1.21). Catalysed by D-alanine transaminase: DR96_3552.
